A KEGG organism pathway
Organism: Halomonas sp. M1 (Prokaryotes > Bacteria > other Gammaproteobacteria > Halomonas)
The steps and any description are KEGG's general ones. This genome's genes are matched to them by orthology.
Only part of this genome's gene assignments is listed here.

Reactions
* Malonyl-CoA + Acyl-carrier protein => Malonyl-[acyl-carrier protein]. Malonyl-CoA + Acyl-carrier protein <=> CoA + Malonyl-[acyl-carrier protein] (R01626, EC 2.3.1.39). Catalysed by [acyl-carrier-protein] S-malonyltransferase: fabD (P8S55_03785).
* Apo-[acyl-carrier protein] => Acyl-carrier protein. CoA + Apo-[acyl-carrier protein] <=> Adenosine 3',5'-bisphosphate + Acyl-carrier protein (R01625, EC 2.7.8.7). Catalysed by holo-[acyl-carrier protein] synthase: acpS (P8S55_03575).

This pathway is Mycolic acid biosynthesis - Halomonas sp. M1.
KEGG pathway hamz00074
Class: Metabolism > Lipid metabolism
